ABC transporters - Bacillus anthracis HYU01
KEGG pathway banh02010
Organism: Bacillus anthracis HYU01 (Prokaryotes > Bacteria > Bacilli > Bacillus)
Projected from a reference pathway through KEGG orthologs, so not all of it need apply to this organism.
Class: Environmental Information Processing > Membrane transport

[Interactions and regulation (reference wiring, genes placed by orthology)]
* Orthophosphate is linked to the complex of HYU01_21930 [pstB] + HYU01_03845 [pstA]/HYU01_21935 [pstA] + HYU01_03840 [pstC]/HYU01_21940 [pstC] + HYU01_03835 [pstS]/HYU01_21945 [pstS] (relation type not given).
* Orthophosphoric monoester is linked to the complex of HYU01_18325 [phnC] + HYU01_18315 [phnE]/HYU01_18320 [phnE] + HYU01_18330 [phnD] (relation type not given).
* Teichoic acid is linked to the complex of tagH + HYU01_26910 [tagG] (relation type not given).
* Alkanesulfonate is linked to the complex of HYU01_14470 [ssuB] + HYU01_14460 [ssuC] + HYU01_14465 [ssuA] (relation type not given).
* 4-Amino-5-hydroxymethyl-2-methylpyrimidine/N-Formyl-4-amino-5-aminomethyl-2-methylpyrimidine is linked to the complex of HYU01_04000 [thiZ] + HYU01_04005 [thiX] + HYU01_04010 [thiY] (relation type not given).
* L-Aspartate/L-Glutamate/L-Glutamine is linked to the complex of HYU01_03460 [peb1A] + HYU01_03465 [peb1B]/HYU01_03470 [peb1B] + HYU01_03455 [peb1C] (relation type not given).
* Hemine is linked to the complex of HYU01_16000 [hrtA] + HYU01_16005 [hrtB] (relation type not given).
* Bacitracin is linked to the complex of HYU01_01550 [bcrA] + HYU01_01545 [bcrB] (relation type not given).
* Spermidine/Putrescine is linked to the complex of HYU01_06615 [potA] + HYU01_06620 [potB] + HYU01_06625 [potC] + HYU01_06630 [potD] (relation type not given).
* Fe3+ is linked to the complex of HYU01_08745 [afuC] + HYU01_06815 [afuB]/HYU01_08755 [afuB] + HYU01_06795 [afuA]/HYU01_08750 [afuA]/HYU01_26855 [afuA] (relation type not given).
* Molybdate is linked to the complex of HYU01_01115 [modB] + HYU01_01120 [modA] (relation type not given).
* L-Cystine is linked to the complex of HYU01_04630 [tcyC] + HYU01_04625 [tcyB] + HYU01_04620 [tcyA] (relation type not given).
* Bacitracin is linked to the complex of HYU01_24760 [bceA] + HYU01_24755 [bceB] (relation type not given).
* L-Arginine/L-Lysine/L-Histidine is linked to the complex of HYU01_21365 [artP] + HYU01_21360 [artQ] + HYU01_21355 [artR] (relation type not given).
* Maltose/Maltodextrin is linked to HYU01_20680 [msmX] (relation type not given).
* Betaine/Choline/L-Proline is linked to the complex of HYU01_13815 [proV] + HYU01_13810 [proW] + HYU01_13820 [proX] (relation type not given).
* Betaine/Choline/L-Proline is linked to the complex of HYU01_11370 [opuA] + HYU01_11375 [opuC] (relation type not given).
* Galactose oligosaccharide/Cyclomaltodextrin/Maltodextrin is linked to the complex of HYU01_20680 [msmX] + HYU01_20655 [ganQ] + HYU01_20660 [ganP] + HYU01_20665 [cycB] (relation type not given).
* L-Valine/L-Leucine/L-Isoleucine is linked to the complex of HYU01_09695 [livF] + HYU01_09690 [livG] + HYU01_09705 [livM] + HYU01_09700 [livH] + HYU01_09685 [livK] (relation type not given).
* Melibiose/Raffinose/Isomaltotriose is linked to HYU01_20680 [msmX] (relation type not given).
* Mannitol/D-Sorbitol is linked to HYU01_20680 [msmX] (relation type not given).
* D-Methionine is linked to the complex of HYU01_25545 [metN]/HYU01_01695 [metN]/HYU01_00985 [metN] + HYU01_25540 [metI]/HYU01_01700 [metI]/HYU01_00980 [metI] + HYU01_25530 [metQ] group (HYU01_25530 [metQ], HYU01_25535 [metQ], HYU01_01705 [metQ], HYU01_00990 [metQ]) (relation type not given).
* Sucrose/Maltose/alpha,alpha-Trehalose is linked to HYU01_20680 [msmX] (relation type not given).
* Oligopeptide is linked to the complex of HYU01_06155 [oppF] + HYU01_06150 [oppD] + HYU01_06145 [oppC] + HYU01_06140 [oppB] + HYU01_14120 [oppA] group (HYU01_14120 [oppA], HYU01_09185 [oppA], HYU01_01055 [oppA], HYU01_01080 [oppA], HYU01_09385 [oppA], HYU01_06135 [oppA], HYU01_10215 [oppA], HYU01_29405 [oppA], HYU01_17810 [oppA], HYU01_17815 [oppA]) (relation type not given).
* Cellobiose is linked to HYU01_20680 [msmX] (relation type not given).
* alpha-1,5-L-Arabinobiose/alpha-1,5-L-Arabinotriose/alpha-1,5-L-Arabinotetraose is linked to HYU01_20680 [msmX] (relation type not given).
* Chitobiose is linked to HYU01_20680 [msmX] (relation type not given).
* Manganese is linked to the complex of HYU01_15710 [mntA] + HYU01_15705 [mntB] + HYU01_15700 [mntC] (relation type not given).
* Fe(III)hydroxamate is linked to the complex of HYU01_23230 [fhuD] + HYU01_23235 [fhuB] (relation type not given).
* D-Glucose/D-Mannose is linked to HYU01_20680 [msmX] (relation type not given).
* Adenosine/Inosine/Uridine is linked to the complex of HYU01_19200 [bmpA] + HYU01_19180 [nupC] + HYU01_19195 [nupA] + HYU01_19185 [nupB] (relation type not given).
* Zinc cation is linked to the complex of HYU01_21995 [znuC] + HYU01_21990 [znuB] + HYU01_10185 [znuA]/HYU01_28910 [znuA] (relation type not given).
* AI-2/D-Ribose/D-Xylose is linked to the complex of HYU01_03600 [rbsA] + rbsC + HYU01_03610 [rbsB] (relation type not given).
* Biotin is linked to HYU01_25195 [bioY]/HYU01_18020 [bioY] (relation type not given).
* AI-2 is linked to the complex of HYU01_14730 [lsrA] + HYU01_14720 [lsrD] + HYU01_14725 [lsrC] + HYU01_14715 [lsrB] (relation type not given).
* Biotin is linked to the complex of HYU01_13125 [ecfT]/HYU01_00760 [ecfT]/HYU01_16505 [ecfT] + cbiO + HYU01_25195 [bioY]/HYU01_18020 [bioY] (relation type not given).
* sn-Glycerol 3-phosphate is linked to the complex of HYU01_03080 [ugpC] + HYU01_03090 [ugpE] + HYU01_03085 [ugpA] + HYU01_03095 [ugpB] (relation type not given).

[Genes]
* HYU01_14465: sulfonate ABC transporter substrate-binding protein [K15553]
* HYU01_14460: sulfonate ABC transporter permease [K15554]
* HYU01_14470: sulfonate ABC transporter ATP-binding protein [K15555; EC 7.6.2.14]
* HYU01_04010: ABC transporter substrate-binding protein [K15598]
* HYU01_04005: ABC transporter permease [K15599]
* HYU01_04000: ABC transporter ATP-binding protein [K15600]
* HYU01_01120: molybdenum ABC transporter substrate-binding protein [K02020]
* HYU01_01115: molybdenum ABC transporter permease [K02018]
* HYU01_06795: iron ABC transporter substrate-binding protein [K02012]
* HYU01_08750: ABC transporter substrate-binding protein [K02012]
* HYU01_26855: ABC transporter substrate-binding protein [K02012]
* HYU01_06815: phosphonate ABC transporter permease [K02011]
* HYU01_08755: ABC transporter permease [K02011]
* HYU01_08745: ABC transporter ATP-binding protein [K02010; EC 7.2.2.7]
* HYU01_06630: spermidine/putrescine ABC transporter substrate-binding protein [K11069]
* HYU01_06625: spermidine/putrescine ABC transporter permease [K11070]
* HYU01_06620: ABC transporter permease [K11071]
* HYU01_06615: spermidine/putrescine ABC transporter ATP-binding protein [K11072; EC 7.6.2.11]
* HYU01_13820: glycine/betaine ABC transporter [K02002]
* HYU01_13810: glycine/betaine ABC transporter [K02001]
* HYU01_13815: glycine/betaine ABC transporter ATP-binding protein [K02000; EC 7.6.2.9]
* HYU01_11375: glycine/betaine ABC transporter permease [K05845]
* HYU01_11370: glycine/betaine ABC transporter ATP-binding protein [K05847; EC 7.6.2.9]
* HYU01_20680: sugar ABC transporter ATP-binding protein [K10112; EC 7.5.2.-]
* HYU01_20665: cyclodextrin-binding protein [K15770]
* HYU01_20660: arabinogalactan ABC transporter permease [K15771]
* HYU01_20655: arabinogalactan ABC transporter permease [K15772]
* HYU01_19200: hypothetical protein [K07335]
* HYU01_19185: sugar ABC transporter permease [K23535]
* HYU01_19180: sugar ABC transporter permease [K23536]
* HYU01_19195: heme ABC transporter ATP-binding protein [K23537]
* HYU01_03610: D-ribose transporter subunit RbsB [K10439]
* rbsC (HYU01_03605): ribose ABC transporter permease [K10440]
* HYU01_03600: sugar ABC transporter ATP-binding protein [K10441; EC 7.5.2.7]
* HYU01_03595: ribose pyranase [K06726; EC 5.4.99.62]
* HYU01_03095: glycerol-3-phosphate ABC transporter substrate-binding protein [K05813]
* HYU01_03085: glycerol-3-phosphate ABC transporter permease [K05814]
* HYU01_03090: glycerol-3-phosphate ABC transporter permease [K05815]
* HYU01_03080: glycerol-3-phosphate ABC transporter ATP-binding protein [K05816; EC 7.6.2.10]
* HYU01_03835: phosphate-binding protein [K02040]
* HYU01_21945: phosphate ABC transporter substrate-binding protein [K02040]
* HYU01_03840: phosphate ABC transporter permease [K02037]
* HYU01_21940: phosphate ABC transporter permease [K02037]
* HYU01_03845: phosphate ABC transporter permease [K02038]
* HYU01_21935: phosphate ABC transporter permease [K02038]
* HYU01_21930: phosphate ABC transporter ATP-binding protein [K02036; EC 7.3.2.1]
* HYU01_18330: phosphonate-binding protein [K02044]
* HYU01_18315: phosphate ABC transporter permease [K02042]
* HYU01_18320: phosphate ABC transporter permease [K02042]
* HYU01_18325: phosphonate ABC transporter ATP-binding protein [K02041; EC 7.3.2.2]
* HYU01_03460: glutamine ABC transporter substrate-binding protein [K10039]
* HYU01_03465: glutamine ABC transporter permease [K10040]
* HYU01_03470: glutamine ABC transporter permease [K10040]
* HYU01_03455: amino acid ABC transporter ATP-binding protein [K10041; EC 7.4.2.1]
* HYU01_04620: L-cystine-binding protein TcyA [K02424]
* HYU01_04625: cysteine ABC transporter permease [K10009]
* HYU01_04630: arginine ABC transporter ATP-binding protein [K10010; EC 7.4.2.1]
* HYU01_21365: ABC transporter substrate-binding protein [K23059]
* HYU01_21360: arginine ABC transporter permease [K17077]
* HYU01_21355: peptide ABC transporter ATP-binding protein [K23060; EC 7.4.2.1]
* HYU01_09685: ABC transporter permease [K01999]
* HYU01_09700: ABC transporter permease [K01997]
* HYU01_09705: branched-chain amino acid ABC transporter permease [K01998]
* HYU01_09690: branched-chain amino acid ABC transporter substrate-binding protein [K01995]
* HYU01_09695: branched-chain amino acid ABC transporter ATP-binding protein [K01996]
* HYU01_25530: methionine ABC transporter substrate-binding protein [K02073]
* HYU01_25535: methionine ABC transporter substrate-binding protein [K02073]
* HYU01_01705: methionine ABC transporter substrate-binding protein [K02073]
* HYU01_00990: dioxygenase [K02073]
* HYU01_25540: methionine ABC transporter permease [K02072]
* HYU01_01700: ABC transporter permease [K02072]
* HYU01_00980: metal ABC transporter permease [K02072]
* HYU01_25545: methionine ABC transporter ATP-binding protein [K02071]
* HYU01_01695: phosphate ABC transporter ATP-binding protein [K02071]
* HYU01_00985: methionine ABC transporter ATP-binding protein [K02071]
* HYU01_14120: peptide ABC transporter substrate-binding protein [K15580]
* HYU01_09185: peptide ABC transporter substrate-binding protein [K15580]
* HYU01_01055: peptide ABC transporter substrate-binding protein [K15580]
* HYU01_01080: peptide ABC transporter substrate-binding protein [K15580]
* HYU01_09385: peptide ABC transporter substrate-binding protein [K15580]
* HYU01_06135: peptide ABC transporter substrate-binding protein [K15580]
* HYU01_10215: peptide ABC transporter substrate-binding protein [K15580]
* HYU01_29405: peptide ABC transporter substrate-binding protein [K15580]
* HYU01_17810: peptide ABC transporter substrate-binding protein [K15580]
* HYU01_17815: peptide ABC transporter substrate-binding protein [K15580]
* HYU01_06140: peptide ABC transporter permease [K15581]
* HYU01_06145: peptide ABC transporter permease [K15582]
* HYU01_06150: peptide ABC transporter ATP-binding protein [K15583]
* HYU01_06155: peptide ABC transporter ATP-binding protein [K10823]
* HYU01_23230: ferrichrome ABC transporter substrate-binding protein [K23227]
* HYU01_23235: iron-hydroxamate transporter permease [K23228]
* HYU01_15700: manganese ABC transporter substrate-binding protein [K19975]
* HYU01_15705: manganese ABC transporter permease [K19976]
* HYU01_15710: manganese transporter [K19973; EC 7.2.2.5]
* HYU01_10185: adhesin [K09815]
* HYU01_28910: metal-binding protein [K09815]
* HYU01_21990: metal ABC transporter permease [K09816]
* HYU01_21995: zinc ABC transporter ATP-binding protein [K09817; EC 7.2.2.20]
* HYU01_25195: biotin biosynthesis protein BioC [K03523]
* HYU01_18020: biotin biosynthesis protein BioY [K03523]
* HYU01_13125: cobalamin biosynthesis protein CbiQ [K16785]
* HYU01_00760: cobalt ABC transporter permease [K16785]
* HYU01_16505: ABC transporter permease [K16785]
* cbiO (HYU01_00750): cobalt transporter ATP-binding subunit [K16786; EC 7.-.-.-]
* cbiO (HYU01_00755): cobalt transporter ATP-binding subunit [K16787; EC 7.-.-.-]
* HYU01_14715: autoinducer 2-binding protein lsrB [K10555]
* HYU01_14725: sugar ABC transporter permease [K10556]
* HYU01_14720: autoinducer 2 import system permease LsrD [K10557]
* HYU01_14730: sugar ABC transporter ATP-binding protein [K10558]
* HYU01_26910: teichoic acid ABC transporter permease [K09692]
* tagH (HYU01_26905): teichoic acids export protein ATP-binding subunit [K09693; EC 7.5.2.4]
* HYU01_16005: ABC transporter permease [K09813]
* HYU01_16000: hemin ABC transporter ATP-binding protein [K09814; EC 7.6.2.-]
* HYU01_01545: bacitracin ABC transporter permease [K19310]
* HYU01_01550: bacitracin ABC transporter ATP-binding protein [K19309]
* HYU01_24755: ABC transporter permease [K11632]
* HYU01_24760: bacitracin ABC transporter ATP-binding protein [K11631]
* HYU01_19065: bacteriocin ABC transporter permease [K20491]
* HYU01_19060: multidrug ABC transporter permease [K20492]
* HYU01_19070: lantibiotic ABC transporter ATP-binding protein [K20490]
* HYU01_26460: cell division protein FtsX [K09811]
* HYU01_26465: cell division protein FtsE [K09812]
* HYU01_21005: acetoin ABC transporter permease [K16919]
* HYU01_21000: ABC transporter ATP-binding protein [K16921]
* HYU01_04605: multidrug ABC transporter ATP-binding protein [K18889]
* HYU01_18290: ABC transporter ATP-binding protein [K18889]
* HYU01_18285: multidrug ABC transporter ATP-binding protein [K18890]
* HYU01_09800: multidrug ABC transporter permease [K18104; EC 7.6.2.2]
* HYU01_12155: multidrug ABC transporter ATP-binding protein [K18887]
* HYU01_12160: multidrug ABC transporter ATP-binding protein [K18888]
* HYU01_09755: ABC transporter ATP-binding protein [K16012]
* HYU01_09750: ATP-binding/permease CydC [K16013]
* HYU01_12900: elongation factor 3 [K18231]
* HYU01_26435: ABC transporter ATP-binding protein [K18231]
* HYU01_12570: glycosyl transferase family 1 [K19350]
